A KEGG organism pathway
Organism: Nocardiopsis alba (Prokaryotes > Bacteria > Actinomycetota > Nocardiopsis)
Genes are placed on KEGG's reference pathway by orthology. The organism may not use every step.
Only part of this genome's gene assignments is listed here. (part 1 of 2)

Reaction sequence 1
Step 1: L-Aspartate <=> 4-Phospho-L-aspartate. ATP + L-Aspartate <=> ADP + 4-Phospho-L-aspartate (R00480, EC 2.7.2.4). Catalysed by aspartate kinase: B005_2029.
Step 2: 4-Phospho-L-aspartate <=> L-Aspartate 4-semialdehyde. L-Aspartate 4-semialdehyde + Orthophosphate + NADP+ <=> 4-Phospho-L-aspartate + NADPH + H+ (R02291, EC 1.2.1.11). Catalysed by aspartate-semialdehyde dehydrogenase: asd (B005_2030).
Step 3: L-Aspartate 4-semialdehyde <=> L-2,4-Diaminobutanoate. L-Glutamate + L-Aspartate 4-semialdehyde <=> 2-Oxoglutarate + L-2,4-Diaminobutanoate (R06977, EC 2.6.1.76). Catalysed by diaminobutyrate-2-oxoglutarate transaminase: ectB (B005_2811).
Step 4: L-2,4-Diaminobutanoate <=> N(gamma)-Acetyldiaminobutyrate. L-2,4-Diaminobutanoate + Acetyl-CoA <=> N(gamma)-Acetyldiaminobutyrate + CoA (R06978, EC 2.3.1.178). Catalysed by L-2,4-diaminobutyric acid acetyltransferase: ectA (B005_2810).
Step 5: N(gamma)-Acetyldiaminobutyrate <=> Ectoine. N(gamma)-Acetyldiaminobutyrate <=> H2O + Ectoine (R06979, EC 4.2.1.108). Catalysed by L-ectoine synthase: B005_2813, B005_4298.

Reaction sequence 2
Step 1: D-Fructose 6-phosphate + D-Glyceraldehyde 3-phosphate <=> D-Erythrose 4-phosphate + D-Xylulose 5-phosphate (R01067, EC 2.2.1.1). Catalysed by transketolase: B005_1173, tkt (B005_5520).
Step 2: D-Erythrose 4-phosphate + D-Fructose 6-phosphate <=> Sedoheptulose 7-phosphate + D-Glyceraldehyde 3-phosphate. Sedoheptulose 7-phosphate + D-Glyceraldehyde 3-phosphate <=> D-Erythrose 4-phosphate + D-Fructose 6-phosphate (R08575, EC 2.2.1.2). Catalysed by transaldolase: tal (B005_5521).
Step 3: Sedoheptulose 7-phosphate + D-Glyceraldehyde 3-phosphate <=> D-Ribose 5-phosphate + D-Xylulose 5-phosphate (R01641, EC 2.2.1.1). Catalysed by transketolase: B005_1173, tkt.
Step 4: D-Xylulose 5-phosphate <=> D-Ribulose 5-phosphate. D-Ribulose 5-phosphate <=> D-Xylulose 5-phosphate (R01529, EC 5.1.3.1). Catalysed by ribulose-phosphate 3-epimerase: rpe (B005_3761).
Step 5: D-Ribulose 5-phosphate <=> D-Ribose 5-phosphate. D-Ribose 5-phosphate <=> D-Ribulose 5-phosphate (R01056, EC 5.3.1.6). Catalysed by ribose 5-phosphate isomerase B: rpiB (B005_0515).

Reaction sequence 3 (genes listed for only part of it)
Step 1: beta-D-Glucose 6-phosphate <=> D-Glucono-1,5-lactone 6-phosphate. Reaction R02736.
Step 2: D-Glucono-1,5-lactone 6-phosphate <=> 6-Phospho-D-gluconate. D-Glucono-1,5-lactone 6-phosphate + H2O <=> 6-Phospho-D-gluconate (R02035, EC 3.1.1.31). Catalysed by 6-phosphogluconolactonase: pgl (B005_5524).
Step 3: 6-Phospho-D-gluconate <=> 2-Dehydro-3-deoxy-6-phospho-D-gluconate. 6-Phospho-D-gluconate <=> 2-Dehydro-3-deoxy-6-phospho-D-gluconate + H2O (R02036, EC 4.2.1.12). Catalysed by phosphogluconate dehydratase: edd (B005_2133).
Step 4: 2-Dehydro-3-deoxy-6-phospho-D-gluconate <=> D-Glyceraldehyde 3-phosphate + Pyruvate (R05605, EC 4.1.2.14). Catalysed by 2-dehydro-3-deoxyphosphogluconate aldolase / (4S)-4-hydroxy-2-oxoglutarate aldolase: eda (B005_2134).

Reaction sequence 4
Step 1: Phosphoenolpyruvate + CO2 <=> Oxaloacetate. Orthophosphate + Oxaloacetate <=> H2O + Phosphoenolpyruvate + CO2 (R00345, EC 4.1.1.31). Catalysed by phosphoenolpyruvate carboxylase: B005_1107.
Step 2: Oxaloacetate <=> (S)-Malate. (S)-Malate + NAD+ <=> Oxaloacetate + NADH + H+ (R00342, EC 1.1.1.37). Catalysed by malate dehydrogenase: B005_3677.

Reaction sequence 5 (genes listed for only part of it)
Step 1: Acetyl-CoA <=> Pyruvate. 2 Reduced ferredoxin + Acetyl-CoA + CO2 + 2 H+ <=> 2 Oxidized ferredoxin + Pyruvate + CoA (R01196, EC 1.2.7.11). Catalysed by 2-oxoglutarate/2-oxoacid ferredoxin oxidoreductase subunit alpha: B005_2653; 2-oxoglutarate/2-oxoacid ferredoxin oxidoreductase subunit beta: B005_2652.
Step 2: Pyruvate <=> Phosphoenolpyruvate. ATP + Pyruvate + H2O <=> AMP + Phosphoenolpyruvate + Orthophosphate (R00199, EC 2.7.9.2). Catalysed by pyruvate, water dikinase: B005_4339. Alternatively: ATP + Pyruvate + Orthophosphate <=> AMP + Phosphoenolpyruvate + Diphosphate (R00206, EC 2.7.9.1). Catalysed by pyruvate, orthophosphate dikinase: ppdK (B005_3648).
Step 3: Phosphoenolpyruvate <=> Oxaloacetate. Reaction R00345 (B005_1107), as in step 1 of reaction sequence 4.
  Alternative to steps 2-3: Pyruvate <=> Oxaloacetate. ATP + Pyruvate + HCO3- <=> ADP + Orthophosphate + Oxaloacetate (R00344, EC 6.4.1.1). Catalysed by pyruvate carboxylase: pyc (B005_0351).
Step 4: Oxaloacetate <=> (S)-Malate. Reaction R00342 (B005_3677), as in step 2 of reaction sequence 4.
Step 5: (S)-Malate <=> Fumarate. (S)-Malate <=> Fumarate + H2O (R01082, EC 4.2.1.2). Catalysed by fumarate hydratase, class II: B005_2907.
Step 6: Fumarate <=> Succinate. Quinone + Succinate <=> Hydroquinone + Fumarate (R02164, EC 1.3.5.1). Catalysed by succinate dehydrogenase flavoprotein subunit: sdhA (B005_1098); succinate dehydrogenase iron-sulfur subunit: B005_1097; succinate dehydrogenase cytochrome b subunit: sdhC (B005_1099).
Step 7: Succinate <=> Succinyl-CoA. ATP + Succinate + CoA <=> ADP + Orthophosphate + Succinyl-CoA (R00405, EC 6.2.1.5). Catalysed by succinyl-CoA synthetase alpha subunit: sucD (B005_2848); succinyl-CoA synthetase beta subunit: sucC (B005_2847).
Step 8: Succinyl-CoA <=> 2-Oxoglutarate. 2 Reduced ferredoxin + Succinyl-CoA + CO2 + 2 H+ <=> 2 Oxidized ferredoxin + 2-Oxoglutarate + CoA (R01197, EC 1.2.7.11, 1.2.7.3). Catalysed by 2-oxoglutarate/2-oxoacid ferredoxin oxidoreductase subunit alpha: B005_2653; 2-oxoglutarate/2-oxoacid ferredoxin oxidoreductase subunit beta: B005_2652.
Step 9: 2-Oxoglutarate <=> Isocitrate. Isocitrate + NADP+ <=> 2-Oxoglutarate + CO2 + NADPH + H+ (R00267, EC 1.1.1.42). Catalysed by isocitrate dehydrogenase: B005_1126.
Step 10: Isocitrate <=> cis-Aconitate. Isocitrate <=> cis-Aconitate + H2O (R01900, EC 4.2.1.3). Catalysed by aconitate hydratase: acnA (B005_5398).
Step 11: cis-Aconitate <=> Citrate. Citrate <=> cis-Aconitate + H2O (R01325, EC 4.2.1.3). Catalysed by aconitate hydratase: acnA.
Step 12: Citrate <=> (3S)-Citryl-CoA. Reaction R01322.
Step 13: (3S)-Citryl-CoA <=> Oxaloacetate + Acetyl-CoA. Reaction R00354.

Reaction sequence 6 (genes listed for only part of it)
Step 1: CO2 + D-Ribulose 1,5-bisphosphate <=> 3-Phospho-D-glycerate. Reaction R00024.
Step 2: 3-Phospho-D-glycerate <=> 3-Phospho-D-glyceroyl phosphate. ATP + 3-Phospho-D-glycerate <=> ADP + 3-Phospho-D-glyceroyl phosphate (R01512, EC 2.7.2.3). Catalysed by phosphoglycerate kinase: B005_5574.
Step 3: 3-Phospho-D-glyceroyl phosphate <=> D-Glyceraldehyde 3-phosphate. D-Glyceraldehyde 3-phosphate + Orthophosphate + NAD+ <=> 3-Phospho-D-glyceroyl phosphate + NADH + H+ (R01061, EC 1.2.1.12). Catalysed by glyceraldehyde 3-phosphate dehydrogenase (phosphorylating): gap (B005_5575).
Step 4: D-Glyceraldehyde 3-phosphate <=> Glycerone phosphate (R01015, EC 5.3.1.1). Catalysed by triosephosphate isomerase (TIM): tpiA (B005_5573).
Step 5: D-Glyceraldehyde 3-phosphate + Glycerone phosphate <=> D-Fructose 1,6-bisphosphate. D-Fructose 1,6-bisphosphate <=> Glycerone phosphate + D-Glyceraldehyde 3-phosphate (R01068, EC 4.1.2.13). Catalysed by fructose-bisphosphate aldolase, class II: fbaA (B005_2229).
Step 6: D-Fructose 1,6-bisphosphate <=> D-Fructose 6-phosphate. D-Fructose 1,6-bisphosphate + H2O <=> D-Fructose 6-phosphate + Orthophosphate (R00762, EC 3.1.3.11). Catalysed by fructose-1,6-bisphosphatase II: glpX (B005_2914).
Step 7: D-Fructose 6-phosphate + D-Glyceraldehyde 3-phosphate <=> D-Erythrose 4-phosphate + D-Xylulose 5-phosphate. Reaction R01067 (B005_1173, tkt), as in step 1 of reaction sequence 2.
Step 8: D-Erythrose 4-phosphate + Glycerone phosphate <=> Sedoheptulose 1,7-bisphosphate. Sedoheptulose 1,7-bisphosphate <=> Glycerone phosphate + D-Erythrose 4-phosphate (R01829, EC 4.1.2.13). Catalysed by fructose-bisphosphate aldolase, class II: fbaA.
Step 9: From the product of step 7: D-Erythrose 4-phosphate + D-Fructose 6-phosphate <=> Sedoheptulose 7-phosphate + D-Glyceraldehyde 3-phosphate. Reaction R08575 (tal), as in step 2 of reaction sequence 2.
Step 10: From the product of step 8: Sedoheptulose 1,7-bisphosphate <=> Sedoheptulose 7-phosphate. Reaction R01845.
Step 11: Sedoheptulose 7-phosphate + D-Glyceraldehyde 3-phosphate <=> D-Ribose 5-phosphate + D-Xylulose 5-phosphate. Reaction R01641 (B005_1173, tkt), as in step 3 of reaction sequence 2.
Step 12: D-Ribose 5-phosphate <=> D-Ribulose 5-phosphate. Reaction R01056 (rpiB), as in step 5 of reaction sequence 2.
Step 13: From the product of step 11: D-Xylulose 5-phosphate <=> D-Ribulose 5-phosphate. Reaction R01529 (rpe), as in step 4 of reaction sequence 2.
Step 14: D-Ribulose 5-phosphate <=> D-Ribulose 1,5-bisphosphate. Reaction R01523.

Reaction sequence 7 (genes listed for only part of it)
Step 1: beta-D-Glucose 6-phosphate <=> D-Glucono-1,5-lactone 6-phosphate. Reaction R02736 or R10907.
Step 2: D-Glucono-1,5-lactone 6-phosphate <=> 6-Phospho-D-gluconate. Reaction R02035 (pgl), as in step 2 of reaction sequence 3.
Step 3: 6-Phospho-D-gluconate <=> D-Ribulose 5-phosphate. 6-Phospho-D-gluconate + NADP+ <=> D-Ribulose 5-phosphate + CO2 + NADPH + H+ (R01528, EC 1.1.1.44). Catalysed by 6-phosphogluconate dehydrogenase: gnd (B005_1964). Alternatively: 6-Phospho-D-gluconate + NAD+ <=> D-Ribulose 5-phosphate + CO2 + NADH + H+ (R10221, EC 1.1.1.343). Catalysed by 6-phosphogluconate dehydrogenase: gnd.
Step 4: D-Ribulose 5-phosphate <=> D-Xylulose 5-phosphate. Reaction R01529 (rpe), as in step 4 of reaction sequence 2.
Step 5: From the product of step 3: D-Ribulose 5-phosphate <=> D-Ribose 5-phosphate. Reaction R01056 (rpiB), as in step 5 of reaction sequence 2.
Step 6: D-Ribose 5-phosphate + D-Xylulose 5-phosphate <=> Sedoheptulose 7-phosphate + D-Glyceraldehyde 3-phosphate. Reaction R01641 (B005_1173, tkt), as in step 3 of reaction sequence 2.
Step 7: Sedoheptulose 7-phosphate + D-Glyceraldehyde 3-phosphate <=> D-Erythrose 4-phosphate + D-Fructose 6-phosphate. Reaction R08575 (tal), as in step 2 of reaction sequence 2.
Step 8: D-Erythrose 4-phosphate + D-Xylulose 5-phosphate <=> D-Fructose 6-phosphate + D-Glyceraldehyde 3-phosphate. Reaction R01067 (B005_1173, tkt), as in step 1 of reaction sequence 2.
Step 9: D-Fructose 6-phosphate <=> alpha-D-Glucose 6-phosphate. alpha-D-Glucose 6-phosphate <=> D-Fructose 6-phosphate (R13199, EC 5.3.1.9). Catalysed by glucose-6-phosphate isomerase: pgi (B005_5260).
Step 10: alpha-D-Glucose 6-phosphate <=> beta-D-Glucose 6-phosphate (R02739, EC 5.3.1.9). Catalysed by glucose-6-phosphate isomerase: pgi.

Reaction sequence 8
Step 1: Phenylacetic acid <=> Phenylacetyl-CoA. ATP + Phenylacetic acid + CoA <=> AMP + Diphosphate + Phenylacetyl-CoA (R02539, EC 6.2.1.30). Catalysed by phenylacetate-CoA ligase: paaF (B005_5190).
Step 2: Phenylacetyl-CoA <=> 2-(1,2-Epoxy-1,2-dihydrophenyl)acetyl-CoA. Phenylacetyl-CoA + Oxygen + NADPH + H+ <=> 2-(1,2-Epoxy-1,2-dihydrophenyl)acetyl-CoA + H2O + NADP+ (R09838, EC 1.14.13.149). Catalysed by ring-1,2-phenylacetyl-CoA epoxidase subunit PaaA: B005_5185; ring-1,2-phenylacetyl-CoA epoxidase subunit PaaB: B005_5184; ring-1,2-phenylacetyl-CoA epoxidase subunit PaaC: B005_5183; ring-1,2-phenylacetyl-CoA epoxidase subunit PaaD: B005_5182; ring-1,2-phenylacetyl-CoA epoxidase subunit PaaE: B005_5181.
Step 3: 2-(1,2-Epoxy-1,2-dihydrophenyl)acetyl-CoA <=> 2-Oxepin-2(3H)-ylideneacetyl-CoA (R09837, EC 5.3.3.18). Catalysed by 2-(1,2-epoxy-1,2-dihydrophenyl)acetyl-CoA isomerase: B005_5186.
Step 4: 2-Oxepin-2(3H)-ylideneacetyl-CoA <=> 3-Oxo-5,6-dehydrosuberyl-CoA semialdehyde. 2-Oxepin-2(3H)-ylideneacetyl-CoA + H2O <=> 3-Oxo-5,6-dehydrosuberyl-CoA semialdehyde (R09836, EC 3.3.2.12). Catalysed by oxepin-CoA hydrolase / 3-oxo-5,6-dehydrosuberyl-CoA semialdehyde dehydrogenase: paaN (B005_1939).
Step 5: 3-Oxo-5,6-dehydrosuberyl-CoA semialdehyde <=> 3-Oxo-5,6-dehydrosuberyl-CoA. 3-Oxo-5,6-dehydrosuberyl-CoA semialdehyde + NADP+ + H2O <=> 3-Oxo-5,6-dehydrosuberyl-CoA + NADPH + H+ (R09820, EC 1.2.1.91). Catalysed by oxepin-CoA hydrolase / 3-oxo-5,6-dehydrosuberyl-CoA semialdehyde dehydrogenase: paaN.
Step 6: 3-Oxo-5,6-dehydrosuberyl-CoA <=> 5-Carboxy-2-pentenoyl-CoA. 3-Oxo-5,6-dehydrosuberyl-CoA + CoA <=> 5-Carboxy-2-pentenoyl-CoA + Acetyl-CoA (R09839, EC 2.3.1.223). Catalysed by 2-(1,2-epoxy-1,2-dihydrophenyl)acetyl-CoA isomerase: B005_5186.
Step 7: 5-Carboxy-2-pentenoyl-CoA <=> (3S)-3-Hydroxyadipyl-CoA. 5-Carboxy-2-pentenoyl-CoA + H2O <=> (3S)-3-Hydroxyadipyl-CoA (R06942, EC 4.2.1.17). Catalysed by enoyl-CoA hydratase: B005_3119.
Step 8: (3S)-3-Hydroxyadipyl-CoA <=> 3-Oxoadipyl-CoA. (3S)-3-Hydroxyadipyl-CoA + NAD+ <=> 3-Oxoadipyl-CoA + NADH + H+ (R06941, EC 1.1.1.157). Catalysed by 3-hydroxybutyryl-CoA dehydrogenase: B005_3224.
Step 9: 3-Oxoadipyl-CoA <=> Succinyl-CoA. Succinyl-CoA + Acetyl-CoA <=> CoA + 3-Oxoadipyl-CoA (R00829, EC 2.3.1.16). Catalysed by acetyl-CoA acyltransferase: B005_5380.

Reaction sequence 9 (genes listed for only part of it)
Step 1: L-Lysine <=> 5-Aminopentanamide. L-Lysine + Oxygen <=> 5-Aminopentanamide + CO2 + H2O (R00449, EC 1.13.12.2). Catalysed by lysine 2-monooxygenase: B005_0760.
Step 2: 5-Aminopentanamide <=> 5-Aminopentanoate. 5-Aminopentanamide + H2O <=> 5-Aminopentanoate + Ammonia (R02273, EC 3.5.1.30). Catalysed by 5-aminopentanamidase: B005_0761.
Step 3: 5-Aminopentanoate <=> 5-Oxopentanoate. 5-Aminopentanoate + 2-Oxoglutarate <=> 5-Oxopentanoate + L-Glutamate (R02274, EC 2.6.1.48). Catalysed by 4-aminobutyrate aminotransferase / (S)-3-amino-2-methylpropionate transaminase / 5-aminovalerate transaminase: gabT (B005_0834).
Step 4: 5-Oxopentanoate <=> Glutarate. 5-Oxopentanoate + NAD+ + H2O <=> Glutarate + NADH + H+ (R02401, EC 1.2.1.20). Catalysed by succinate-semialdehyde dehydrogenase / glutarate-semialdehyde dehydrogenase: B005_2085.
Step 5: Glutarate + 2-Oxoglutarate <=> (S)-2-Hydroxyglutarate + Succinate. Reaction R12216.
Step 6: (S)-2-Hydroxyglutarate <=> 2-Oxoglutarate. (S)-2-Hydroxyglutarate + Quinone <=> 2-Oxoglutarate + Hydroquinone (R12217, EC 1.1.5.13). Catalysed by (S)-2-hydroxyglutarate dehydrogenase: B005_0008.
Step 7: From the product of step 4: Glutarate <=> Glutaryl-CoA. Reaction R13035.
Step 8: Glutaryl-CoA <=> Crotonoyl-CoA. Glutaryl-CoA + Electron-transferring flavoprotein <=> Crotonoyl-CoA + Reduced electron-transferring flavoprotein + CO2 (R02488, EC 1.3.8.6). Catalysed by glutaryl-CoA dehydrogenase: B005_3752.
Step 9: Crotonoyl-CoA <=> (S)-3-Hydroxybutanoyl-CoA. (S)-3-Hydroxybutanoyl-CoA <=> Crotonoyl-CoA + H2O (R03026, EC 4.2.1.17). Catalysed by enoyl-CoA hydratase: B005_3119.
Step 10: (S)-3-Hydroxybutanoyl-CoA <=> Acetoacetyl-CoA. Reaction R01975.
Step 11: Acetoacetyl-CoA <=> Acetyl-CoA. 2 Acetyl-CoA <=> CoA + Acetoacetyl-CoA (R00238, EC 2.3.1.16, 2.3.1.9). Catalysed by acetyl-CoA C-acetyltransferase: B005_1317, B005_2871, B005_3229; acetyl-CoA acyltransferase: B005_5380.

Reaction sequence 10 (genes listed for only part of it)
Step 1: Glycine <=> L-Serine. 5,10-Methylenetetrahydrofolate + Glycine + H2O <=> Tetrahydrofolate + L-Serine (R00945, EC 2.1.2.1). Catalysed by glycine hydroxymethyltransferase: B005_3296.
Step 2: L-Serine <=> Hydroxypyruvate. L-Serine + Glyoxylate <=> Hydroxypyruvate + Glycine (R00588, EC 2.6.1.45). Catalysed by alanine-glyoxylate transaminase / serine-glyoxylate transaminase / serine-pyruvate transaminase: B005_5124.
Step 3: Hydroxypyruvate <=> D-Glycerate. Reaction R01388.
Step 4: D-Glycerate <=> 2-Phospho-D-glycerate. D-Glycerate + ATP <=> 2-Phospho-D-glycerate + ADP (R08572, EC 2.7.1.165). Catalysed by glycerate 2-kinase: B005_2358.
Step 5: 2-Phospho-D-glycerate <=> Phosphoenolpyruvate. 2-Phospho-D-glycerate <=> Phosphoenolpyruvate + H2O (R00658, EC 4.2.1.11). Catalysed by enolase 1/2/3: eno (B005_2859).
Step 6: Phosphoenolpyruvate <=> Oxaloacetate. Reaction R00345 (B005_1107), as in step 1 of reaction sequence 4.
Step 7: Oxaloacetate <=> (S)-Malate. Reaction R00342 (B005_3677), as in step 2 of reaction sequence 4.
Step 8: (S)-Malate <=> L-Malyl-CoA. Reaction R01256.
Step 9: L-Malyl-CoA <=> Glyoxylate. Reaction R00473.
Step 10: Glyoxylate <=> Glycine. Reaction R00588 (B005_5124), as in step 2 of reaction sequence 10.

Reaction sequence 11
Step 1: 5-Amino-6-(1-D-ribitylamino)uracil <=> 5-Amino-5-(4-hydroxybenzyl)-6-(D-ribitylimino)-5,6-dihydrouracil. 5-Amino-6-(1-D-ribitylamino)uracil + L-Tyrosine + S-Adenosyl-L-methionine <=> 5-Amino-5-(4-hydroxybenzyl)-6-(D-ribitylimino)-5,6-dihydrouracil + Iminoglycine + L-Methionine + 5'-Deoxyadenosine (R12161, EC 2.5.1.147). Catalysed by FO synthase: cofG (B005_0949).
Step 2: 5-Amino-5-(4-hydroxybenzyl)-6-(D-ribitylimino)-5,6-dihydrouracil <=> 7,8-Didemethyl-8-hydroxy-5-deazariboflavin. 5-Amino-5-(4-hydroxybenzyl)-6-(D-ribitylimino)-5,6-dihydrouracil + S-Adenosyl-L-methionine <=> 7,8-Didemethyl-8-hydroxy-5-deazariboflavin + Ammonia + L-Methionine + 5'-Deoxyadenosine (R12162, EC 4.3.1.32). Catalysed by FO synthase: cofG.
Step 3: New starting compound: (2S)-2-Phospholactate <=> (2S)-Lactyl-2-diphospho-5'-guanosine. (2S)-2-Phospholactate + GTP <=> (2S)-Lactyl-2-diphospho-5'-guanosine + Diphosphate (R09397, EC 2.7.7.68). Catalysed by 2-phospho-L-lactate/phosphoenolpyruvate guanylyltransferase: cofC (B005_3031).
Step 4: (2S)-Lactyl-2-diphospho-5'-guanosine + 7,8-Didemethyl-8-hydroxy-5-deazariboflavin <=> Coenzyme F420-0. 7,8-Didemethyl-8-hydroxy-5-deazariboflavin + (2S)-Lactyl-2-diphospho-5'-guanosine <=> Coenzyme F420-0 + GMP (R09398, EC 2.7.8.28). Catalysed by LPPG:FO 2-phospho-L-lactate transferase: cofD (B005_0945).
Step 5: Coenzyme F420-0 <=> Coenzyme F420-1. Coenzyme F420-0 + GTP + L-Glutamate <=> Coenzyme F420-1 + GDP + Orthophosphate (R09399, EC 6.3.2.31). Catalysed by dehydro coenzyme F420 reductase / coenzyme F420-0:L-glutamate ligase / coenzyme F420-1:gamma-L-glutamate ligase: cofE (B005_0946).
Step 6: Coenzyme F420-1 <=> Coenzyme F420. Coenzyme F420-1 + GTP + L-Glutamate <=> Coenzyme F420 + GDP + Orthophosphate (R09400, EC 6.3.2.34). Catalysed by dehydro coenzyme F420 reductase / coenzyme F420-0:L-glutamate ligase / coenzyme F420-1:gamma-L-glutamate ligase: cofE.

Reaction sequence 12 (genes listed for only part of it)
Step 1: Sulfate <=> Adenylyl sulfate. ATP + Sulfate <=> Diphosphate + Adenylyl sulfate (R00529, EC 2.7.7.4). Catalysed by sulfate adenylyltransferase subunit 1: cysN (B005_1144); sulfate adenylyltransferase subunit 2: cysD (B005_1145); sulfate adenylyltransferase: B005_2854.
Step 2: Adenylyl sulfate <=> 3'-Phosphoadenylyl sulfate. Reaction R00509.
Step 3: 3'-Phosphoadenylyl sulfate <=> Sulfite. Thioredoxin + 3'-Phosphoadenylyl sulfate <=> Thioredoxin disulfide + Sulfite + Adenosine 3',5'-bisphosphate (R02021, EC 1.8.4.8). Catalysed by phosphoadenosine phosphosulfate reductase: cysH (B005_5358).
Step 4: Sulfite <=> Hydrogen sulfide. Hydrogen sulfide + 6 Oxidized ferredoxin + 3 H2O <=> Sulfite + 6 Reduced ferredoxin + 6 H+ (R00859, EC 1.8.7.1). Catalysed by sulfite reductase (ferredoxin): sir (B005_5356).

Reaction sequence 13
Step 1: Nitrate <=> Nitrite. Nitrite + Acceptor + H2O <=> Nitrate + Reduced acceptor (R00798, EC 1.7.99.-). Catalysed by assimilatory nitrate reductase electron transfer subunit: B005_0244; nitrate reductase / nitrite oxidoreductase, alpha subunit: B005_2414; nitrate reductase / nitrite oxidoreductase, beta subunit: narH (B005_2415); assimilatory nitrate reductase catalytic subunit: B005_0245; nitrate reductase gamma subunit: narI (B005_2417). Alternatively: Nitrate + Hydroquinone <=> Nitrite + Quinone + H2O (R09497, EC 1.7.5.1). Catalysed by nitrate reductase / nitrite oxidoreductase, alpha subunit: B005_2414; nitrate reductase / nitrite oxidoreductase, beta subunit: narH; nitrate reductase gamma subunit: narI.
Step 2: Nitrite <=> Ammonia. Ammonia + 3 NAD+ + 2 H2O <=> Nitrite + 3 NADH + 3 H+ (R00787, EC 1.7.1.15). Catalysed by nitrite reductase (NADH) small subunit: nirD (B005_0242).

Further reactions
  Acetyl-CoA <=> Malonyl-CoA. ATP + Acetyl-CoA + HCO3- <=> ADP + Orthophosphate + Malonyl-CoA (R00742, EC 6.4.1.2). Catalysed by acetyl-CoA/propionyl-CoA/long-chain acyl-CoA carboxylase, biotin carboxylase, biotin carboxyl carrier protein: B005_1111.
  3-Hydroxypropionyl-CoA <=> Propenoyl-CoA. 3-Hydroxypropionyl-CoA <=> Propenoyl-CoA + H2O (R03045, EC 4.2.1.17). Catalysed by enoyl-CoA hydratase: B005_3119.
  Propanoyl-CoA <=> (S)-Methylmalonyl-CoA. ATP + Propanoyl-CoA + HCO3- <=> ADP + Orthophosphate + (S)-Methylmalonyl-CoA (R01859, EC 6.4.1.3). Catalysed by acetyl-CoA/propionyl-CoA/long-chain acyl-CoA carboxylase, biotin carboxylase, biotin carboxyl carrier protein: B005_1111; propionyl-CoA/long-chain acyl-CoA carboxylase carboxyl transferase subunit: B005_1109; acyl-CoA carboxylase epsilon subunit: B005_1110.
  (S)-Methylmalonyl-CoA <=> (R)-Methylmalonyl-CoA. (R)-Methylmalonyl-CoA <=> (S)-Methylmalonyl-CoA (R02765, EC 5.1.99.1). Catalysed by methylmalonyl-CoA/ethylmalonyl-CoA epimerase: mce (B005_3228).
  (R)-Methylmalonyl-CoA <=> Succinyl-CoA (R00833, EC 5.4.99.2). Catalysed by methylmalonyl-CoA mutase: B005_1592, B005_1593.
  Crotonoyl-CoA <=> (2S)-Ethylmalonyl-CoA. (2S)-Ethylmalonyl-CoA + NADP+ <=> Crotonoyl-CoA + CO2 + NADPH + H+ (R09291, EC 1.3.1.85). Catalysed by crotonyl-CoA carboxylase/reductase: B005_3356.
  (2S)-Ethylmalonyl-CoA <=> (2R)-Ethylmalonyl-CoA (R09979, EC 5.1.99.1). Catalysed by methylmalonyl-CoA/ethylmalonyl-CoA epimerase: mce.
  Oxaloacetate + Acetyl-CoA <=> Citrate. Citrate + CoA <=> Acetyl-CoA + H2O + Oxaloacetate (R00351, EC 2.3.3.1). Catalysed by citrate synthase: gltA (B005_2438).
  Isocitrate <=> Oxalosuccinate. Isocitrate + NADP+ <=> Oxalosuccinate + NADPH + H+ (R01899, EC 1.1.1.42). Catalysed by isocitrate dehydrogenase: B005_1126.
  Oxalosuccinate <=> 2-Oxoglutarate. Oxalosuccinate <=> 2-Oxoglutarate + CO2 (R00268, EC 1.1.1.42). Catalysed by isocitrate dehydrogenase: B005_1126.
  2-Oxoglutarate <=> L-Glutamate. L-Glutamate + NADP+ + H2O <=> 2-Oxoglutarate + Ammonia + NADPH + H+ (R00248, EC 1.4.1.13, 1.4.1.4). Catalysed by glutamate dehydrogenase (NADP+): B005_4766; glutamate synthase (NADPH) large chain: B005_3860; glutamate synthase (NADPH) small chain: gltD (B005_3861).
  L-Glutamate <=> L-threo-3-Methylaspartate. L-threo-3-Methylaspartate <=> L-Glutamate (R00262, EC 5.4.99.1). Catalysed by methylaspartate mutase sigma subunit: B005_1647, B005_2525; methylaspartate mutase epsilon subunit: B005_1646, B005_2526.
  L-2-Aminoadipate 6-semialdehyde <=> L-2-Aminoadipate (R13037). Catalysed by L-aminoadipate-semialdehyde dehydrogenase: B005_4869.
  trans-Cinnamate <=> cis-3-(3-Carboxyethenyl)-3,5-cyclohexadiene-1,2-diol. trans-Cinnamate + Oxygen + NADH + H+ <=> cis-3-(3-Carboxyethenyl)-3,5-cyclohexadiene-1,2-diol + NAD+ (R06783, EC 1.14.12.19). Catalysed by 3-phenylpropionate/trans-cinnamate dioxygenase ferredoxin component: B005_5504.
  trans-3-Hydroxycinnamate <=> trans-2,3-Dihydroxycinnamate. trans-3-Hydroxycinnamate + Oxygen + NADH + H+ <=> trans-2,3-Dihydroxycinnamate + H2O + NAD+ (R06787, EC 1.14.13.127). Catalysed by 3-(3-hydroxy-phenyl)propionate hydroxylase: B005_5046.
  Acetate <=> Acetyl phosphate. ATP + Acetate <=> ADP + Acetyl phosphate (R00315, EC 2.7.2.1). Catalysed by acetate kinase: ackA (B005_4646).
  Acetate <=> Acetyl-CoA. ATP + Acetate + CoA <=> AMP + Diphosphate + Acetyl-CoA (R00235, EC 6.2.1.1). Catalysed by acetyl-CoA synthetase: B005_1828, B005_3305, B005_4639.
  10-Formyltetrahydrofolate <=> 5,10-Methenyltetrahydrofolate. 5,10-Methenyltetrahydrofolate + H2O <=> 10-Formyltetrahydrofolate + H+ (R01655, EC 3.5.4.9). Catalysed by methylenetetrahydrofolate dehydrogenase (NADP+) / methenyltetrahydrofolate cyclohydrolase: folD (B005_1129).
  5,10-Methenyltetrahydrofolate <=> 5,10-Methylenetetrahydrofolate. 5,10-Methylenetetrahydrofolate + NADP+ <=> 5,10-Methenyltetrahydrofolate + NADPH (R01220, EC 1.5.1.5). Catalysed by methylenetetrahydrofolate dehydrogenase (NADP+) / methenyltetrahydrofolate cyclohydrolase: folD.
  5,10-Methylenetetrahydrofolate <=> 5-Methyltetrahydrofolate. 5-Methyltetrahydrofolate + NAD+ <=> 5,10-Methylenetetrahydrofolate + NADH + H+ (R07168, EC 1.5.1.54). Catalysed by methylenetetrahydrofolate reductase (NADH): metF (B005_0067).
  Maleic acid <=> Fumarate (R01087, EC 5.2.1.1). Catalysed by maleate isomerase: B005_2082.
  (2R)-3-Sulfolactate <=> 3-Sulfopyruvate. (2R)-3-Sulfolactate + NAD+ <=> 3-Sulfopyruvate + NADH + H+ (R07136, EC 1.1.1.37). Catalysed by malate dehydrogenase: B005_3677.
  2-Dehydro-3-deoxy-D-gluconate <=> 2-Dehydro-3-deoxy-6-phospho-D-gluconate. ATP + 2-Dehydro-3-deoxy-D-gluconate <=> ADP + 2-Dehydro-3-deoxy-6-phospho-D-gluconate (R01541, EC 2.7.1.45). Catalysed by 2-dehydro-3-deoxygluconokinase: B005_5105.
  3-Oxopropanoate <=> Acetyl-CoA. 3-Oxopropanoate + CoA + NAD+ <=> Acetyl-CoA + CO2 + NADH + H+ (R00705, EC 1.2.1.18, 1.2.1.27). Catalysed by malonate-semialdehyde dehydrogenase (acetylating) / methylmalonate-semialdehyde dehydrogenase: mmsA (B005_0839).
  3-Oxopropanoate <=> Acetyl-CoA. 3-Oxopropanoate + CoA + NADP+ <=> Acetyl-CoA + CO2 + NADPH + H+ (R00706, EC 1.2.1.18). Catalysed by malonate-semialdehyde dehydrogenase (acetylating) / methylmalonate-semialdehyde dehydrogenase: mmsA.
  D-Fructose 6-phosphate <=> D-Fructose 1,6-bisphosphate. ATP + D-Fructose 6-phosphate <=> ADP + D-Fructose 1,6-bisphosphate (R00756, EC 2.7.1.11). Catalysed by ATP-dependent phosphofructokinase / diphosphate-dependent phosphofructokinase: pfkA1 (B005_0080).
  2-Oxo-2,3-dihydrofuran-5-acetate <=> 3-Oxoadipate. 2-Oxo-2,3-dihydrofuran-5-acetate + H2O <=> 3-Oxoadipate (R02991, EC 3.1.1.24). Catalysed by 3-oxoadipate enol-lactonase: B005_1742, pcaD (B005_4535).
  (Z)-But-2-ene-1,2,3-tricarboxylate <=> (2S,3R)-3-Hydroxybutane-1,2,3-tricarboxylate. (2S,3R)-3-Hydroxybutane-1,2,3-tricarboxylate <=> (Z)-But-2-ene-1,2,3-tricarboxylate + H2O (R04425, EC 4.2.1.99). Catalysed by aconitate hydratase A / 2-methylisocitrate dehydratase: acnA.
  Acetaldehyde <=> Acetate. Acetaldehyde + NAD+ + H2O <=> Acetate + NADH + H+ (R00710, EC 1.2.1.3). Catalysed by aldehyde dehydrogenase (NAD+): B005_0205, B005_0518, B005_4874.
  Acetaldehyde <=> Acetate. Acetaldehyde + NADP+ + H2O <=> Acetate + NADPH + H+ (R00711, EC 1.2.1.-). Catalysed by aldehyde dehydrogenase: thcA (B005_2471).
  Glycolate <=> Glyoxylate. Glycolate + Oxygen <=> Glyoxylate + Hydrogen peroxide (R00475, EC 1.1.3.15). Catalysed by glycolate dehydrogenase FAD-linked subunit: B005_3583, B005_4784; glycolate dehydrogenase FAD-binding subunit: B005_3582; glycolate dehydrogenase iron-sulfur subunit: B005_3581.
  Glycolate <=> Glyoxylate. Glycolate + Acceptor <=> Glyoxylate + Reduced acceptor (R00476, EC 1.1.99.14). Catalysed by glycolate dehydrogenase FAD-linked subunit: B005_3583, B005_4784; glycolate dehydrogenase FAD-binding subunit: B005_3582; glycolate dehydrogenase iron-sulfur subunit: B005_3581.
  Fumarate + Acetoacetate <=> 4-Fumarylacetoacetate. Acetoacetate + Fumarate <=> 4-Fumarylacetoacetate + H2O (R01364, EC 3.7.1.2). Catalysed by fumarylacetoacetase: fahA (B005_5043).
  (S)-Malate <=> Glyoxylate. (S)-Malate + CoA <=> Acetyl-CoA + H2O + Glyoxylate (R00472, EC 2.3.3.9). Catalysed by malate synthase: aceB (B005_3584).
  Pyruvate <=> Phosphoenolpyruvate. ATP + Pyruvate <=> ADP + Phosphoenolpyruvate (R00200, EC 2.7.1.40). Catalysed by pyruvate kinase: pyk (B005_3866).

The pathway described above: Microbial metabolism in diverse environments - Nocardiopsis alba
KEGG pathway nal01120
Class: Pathway map
